A KEGG organism pathway
Organism: Pantoea sp. PSNIH1 (Prokaryotes > Bacteria > Enterobacteria > Pantoea)
Projected from a reference pathway through KEGG orthologs, so not all of it need apply to this organism.

## Reaction sequence 1 (genes listed for only part of it)
Step 1: L-Aspartate => 4-Phospho-L-aspartate. ATP + L-Aspartate <=> ADP + 4-Phospho-L-aspartate (R00480, EC 2.7.2.4). Catalysed by aspartate kinase: PSNIH1_06815; bifunctional aspartokinase / homoserine dehydrogenase 1: thrA (PSNIH1_08125); bifunctional aspartokinase / homoserine dehydrogenase 2: metL (PSNIH1_05205).
Step 2: 4-Phospho-L-aspartate => L-Aspartate 4-semialdehyde. L-Aspartate 4-semialdehyde + Orthophosphate + NADP+ <=> 4-Phospho-L-aspartate + NADPH + H+ (R02291, EC 1.2.1.11). Catalysed by aspartate-semialdehyde dehydrogenase: PSNIH1_06830.
Step 3: L-Aspartate 4-semialdehyde <=> L-Homoserine. L-Homoserine + NAD+ <=> L-Aspartate 4-semialdehyde + NADH + H+ (R01773, EC 1.1.1.3). Catalysed by bifunctional aspartokinase / homoserine dehydrogenase 1: thrA; bifunctional aspartokinase / homoserine dehydrogenase 2: metL. Alternatively: L-Homoserine + NADP+ <=> L-Aspartate 4-semialdehyde + NADPH + H+ (R01775, EC 1.1.1.3). Catalysed by bifunctional aspartokinase / homoserine dehydrogenase 1: thrA; bifunctional aspartokinase / homoserine dehydrogenase 2: metL.
Step 4: L-Homoserine <=> O-Succinyl-L-homoserine. Succinyl-CoA + L-Homoserine <=> CoA + O-Succinyl-L-homoserine (R01777, EC 2.3.1.46). Catalysed by homoserine O-succinyltransferase/O-acetyltransferase: PSNIH1_06765.
Step 5: O-Succinyl-L-homoserine => L-Cystathionine. O-Succinyl-L-homoserine + L-Cysteine <=> L-Cystathionine + Succinate (R03260, EC 2.5.1.48). Catalysed by cystathionine gamma-synthase: PSNIH1_05210.
Step 6: From the product of step 3: L-Homoserine => O-Phospho-L-homoserine. ATP + L-Homoserine <=> ADP + O-Phospho-L-homoserine (R01771, EC 2.7.1.39). Catalysed by homoserine kinase: PSNIH1_08130.
Step 7: O-Phospho-L-homoserine => L-Cystathionine. Reaction R13363. No gene is listed for this step.
Step 8: L-Cystathionine => L-Homocysteine. L-Cystathionine + H2O <=> L-Homocysteine + Ammonia + Pyruvate (R01286, EC 4.4.1.13). Catalysed by cysteine-S-conjugate beta-lyase: PSNIH1_02895; cysteine-S-conjugate beta-lyase: PSNIH1_14815.
Step 9: L-Homocysteine => L-Methionine. 5-Methyltetrahydropteroyltri-L-glutamate + L-Homocysteine <=> Tetrahydropteroyltri-L-glutamate + L-Methionine (R04405, EC 2.1.1.14). Catalysed by 5-methyltetrahydropteroyltriglutamate--homocysteine methyltransferase: PSNIH1_p01880.

## Reaction sequence 2
Step 1: L-Serine <=> O-Acetyl-L-serine. L-Serine + Acetyl-CoA <=> O-Acetyl-L-serine + CoA (R00586, EC 2.3.1.30). Catalysed by serine O-acetyltransferase: cysE (PSNIH1_05335).
Step 2: O-Acetyl-L-serine + Hydrogen sulfide => L-Cysteine. O-Acetyl-L-serine + Hydrogen sulfide <=> L-Cysteine + Acetate (R00897, EC 2.5.1.47). Catalysed by cysteine synthase: PSNIH1_09625, PSNIH1_00960.

## Reaction sequence 3 (genes listed for only part of it)
Step 1: L-Methionine => S-Adenosyl-L-methionine. Orthophosphate + Diphosphate + S-Adenosyl-L-methionine <=> ATP + L-Methionine + H2O (R00177, EC 2.5.1.6). Catalysed by S-adenosylmethionine synthetase: PSNIH1_02575.
Step 2: S-Adenosyl-L-methionine => S-Adenosyl-L-homocysteine. Reaction R10404. No gene is listed for this step.
Step 3: S-Adenosyl-L-homocysteine => S-Ribosyl-L-homocysteine. S-Adenosyl-L-homocysteine + H2O <=> S-Ribosyl-L-homocysteine + Adenine (R00194, EC 3.2.2.9). Catalysed by adenosylhomocysteine nucleosidase: PSNIH1_08660.
Step 4: S-Ribosyl-L-homocysteine => L-Homocysteine. S-Ribosyl-L-homocysteine <=> (S)-4,5-Dihydroxypentane-2,3-dione + L-Homocysteine (R01291, EC 4.4.1.21). Catalysed by S-ribosylhomocysteine lyase: PSNIH1_01860.
Step 5: L-Homocysteine => L-Cystathionine. Reaction R10305. No gene is listed for this step.
Step 6: L-Cystathionine <=> L-Cysteine. Reaction R01001. No gene is listed for this step.

## Further reactions
  5'-Methylthioadenosine => 5-Methylthio-D-ribose. 5'-Methylthioadenosine + H2O <=> Adenine + 5-Methylthio-D-ribose (R01401, EC 3.2.2.9). Catalysed by adenosylhomocysteine nucleosidase: PSNIH1_08660.
  5'-Methylthioadenosine => S-Methyl-5-thio-D-ribose 1-phosphate. 5'-Methylthioadenosine + Orthophosphate <=> Adenine + S-Methyl-5-thio-D-ribose 1-phosphate (R01402, EC 2.4.2.28). Catalysed by purine-nucleoside/S-methyl-5'-thioadenosine phosphorylase / adenosine deaminase: PSNIH1_01790, PSNIH1_03610.
  4-Methylthio-2-oxobutanoic acid => L-Methionine. 4-Methylthio-2-oxobutanoic acid + L-Glutamate <=> L-Methionine + 2-Oxoglutarate (R07396, EC 2.6.1.57). Catalysed by aromatic-amino-acid transaminase: PSNIH1_07085.
  S-Adenosyl-L-methionine => S-Adenosyl-L-homocysteine. S-Adenosyl-L-methionine + DNA cytosine <=> S-Adenosyl-L-homocysteine + 5-Methylcytosine in DNA (R04858, EC 2.1.1.37). Catalysed by DNA (cytosine-5)-methyltransferase 1: PSNIH1_07895, PSNIH1_18580, PSNIH1_20475, PSNIH1_15490.
  L-Methionine => Methanethiol. L-Methionine + H2O <=> Methanethiol + Ammonia + 2-Oxobutanoate (R00654, EC 4.4.1.11). Catalysed by methionine-gamma-lyase: PSNIH1_08545.
  5'-Methylthioadenosine => 5'-S-Methyl-5'-thioinosine. 5'-Methylthioadenosine + H2O <=> 5'-S-Methyl-5'-thioinosine + Ammonia (R09660, EC 3.5.4.31). Catalysed by 5-methylthioadenosine/S-adenosylhomocysteine deaminase: PSNIH1_p00285.
  S-Adenosyl-L-methionine => N-Acyl-L-homoserine lactone + 5'-Methylthioadenosine. Acyl-[acyl-carrier protein] + S-Adenosyl-L-methionine <=> Acyl-carrier protein + 5'-Methylthioadenosine + N-Acyl-L-homoserine lactone (R08940, EC 2.3.1.184). Catalysed by acyl homoserine lactone synthase: PSNIH1_11580.
  L-Homocysteine => L-Methionine. S-Methyl-L-methionine + L-Homocysteine <=> 2 L-Methionine (R11063, EC 2.1.1.10). Catalysed by homocysteine S-methyltransferase: PSNIH1_01670.
  S-Inosyl-L-homocysteine => S-Adenosyl-L-homocysteine. S-Adenosyl-L-homocysteine + H2O <=> S-Inosyl-L-homocysteine + Ammonia (R00193, EC 3.5.4.28). Catalysed by 5-methylthioadenosine/S-adenosylhomocysteine deaminase: PSNIH1_p00285.
  L-Homoserine => O-Acetyl-L-homoserine. Acetyl-CoA + L-Homoserine <=> CoA + O-Acetyl-L-homoserine (R01776, EC 2.3.1.31). Catalysed by homoserine O-succinyltransferase/O-acetyltransferase: PSNIH1_06765.
  O-Acetyl-L-homoserine => L-Homocysteine. O-Acetyl-L-homoserine + Thiosulfate + Thioredoxin + H+ <=> L-Homocysteine + Sulfite + Thioredoxin disulfide + Acetate (R02026). Catalysed by cystathionine gamma-synthase: PSNIH1_05210.
  O-Acetyl-L-homoserine => L-Cystathionine. O-Acetyl-L-homoserine + L-Cysteine <=> L-Cystathionine + Acetate (R03217, EC 2.5.1.48). Catalysed by cystathionine gamma-synthase: PSNIH1_05210.
  O-Succinyl-L-homoserine => 2-Oxobutanoate. O-Succinyl-L-homoserine + H2O <=> 2-Oxobutanoate + Succinate + Ammonia (R00999, EC 2.5.1.48). Catalysed by cystathionine gamma-synthase: PSNIH1_05210.
  2-Oxobutanoate <=> (S)-2-Aminobutanoate. (S)-2-Aminobutanoate + 2-Oxoglutarate <=> 2-Oxobutanoate + L-Glutamate (R10991, EC 2.6.1.42). Catalysed by branched-chain amino acid aminotransferase: PSNIH1_05075.
  (S)-2-Aminobutanoate => gamma-L-Glutamyl-L-2-aminobutyrate. ATP + L-Glutamate + (S)-2-Aminobutanoate <=> ADP + Orthophosphate + gamma-L-Glutamyl-L-2-aminobutyrate (R10993, EC 6.3.2.2). Catalysed by glutamate---cysteine ligase: PSNIH1_01865.
  gamma-L-Glutamyl-L-2-aminobutyrate => Ophthalmate. ATP + gamma-L-Glutamyl-L-2-aminobutyrate + Glycine <=> ADP + Orthophosphate + Ophthalmate (R10994, EC 6.3.2.3). Catalysed by glutathione synthase: PSNIH1_02600.
  O-Succinyl-L-homoserine => L-Homocysteine. O-Succinyl-L-homoserine + Hydrogen sulfide <=> L-Homocysteine + Succinate (R01288, EC 2.5.1.48). Catalysed by cystathionine gamma-synthase: PSNIH1_05210.
  L-Cysteine <=> Pyruvate. L-Cysteine + H2O <=> Hydrogen sulfide + Pyruvate + Ammonia (R00782, EC 4.4.1.13). Catalysed by cysteine-S-conjugate beta-lyase: PSNIH1_02895; cysteine-S-conjugate beta-lyase: PSNIH1_14815.
  3-Sulfino-L-alanine => 3-Sulfinylpyruvate. 3-Sulfino-L-alanine + 2-Oxoglutarate <=> 3-Sulfinylpyruvate + L-Glutamate (R02619, EC 2.6.1.1). Catalysed by aspartate aminotransferase: PSNIH1_11265.
  Mercaptopyruvate => Pyruvate. Mercaptopyruvate + Thioredoxin <=> Hydrogen sulfide + Pyruvate + Thioredoxin disulfide (R03105, EC 2.8.1.2). Catalysed by thiosulfate/3-mercaptopyruvate sulfurtransferase: sseA (PSNIH1_01375).
  L-Cysteine <=> Mercaptopyruvate. L-Cysteine + 2-Oxoglutarate <=> Mercaptopyruvate + Glutamate (R00896, EC 2.6.1.1). Catalysed by aspartate aminotransferase: PSNIH1_11265.
  L-Cysteate <=> 3-Sulfopyruvate. L-Cysteate + 2-Oxoglutarate <=> 3-Sulfopyruvate + L-Glutamate (R02433, EC 2.6.1.1). Catalysed by aspartate aminotransferase: PSNIH1_11265.
  D-Cysteine => Pyruvate. D-Cysteine + H2O <=> Hydrogen sulfide + Ammonia + Pyruvate (R01874, EC 4.4.1.15). Catalysed by D-cysteine desulfhydrase: PSNIH1_15135.
  L-Cystine => Thiocysteine. L-Cystine + H2O <=> Pyruvate + Ammonia + Thiocysteine (R02408, EC 4.4.1.13). Catalysed by cysteine-S-conjugate beta-lyase: PSNIH1_02895; cysteine-S-conjugate beta-lyase: PSNIH1_14815.
  L-Serine => Dehydroalanine. L-Serine <=> Dehydroalanine + H2O (R00590, EC 4.3.1.17). Catalysed by L-serine dehydratase: PSNIH1_14445, PSNIH1_15575.
  O-Phospho-L-serine <=> 3-Phosphonooxypyruvate. O-Phospho-L-serine + 2-Oxoglutarate <=> 3-Phosphonooxypyruvate + L-Glutamate (R04173, EC 2.6.1.52). Catalysed by phosphoserine aminotransferase: PSNIH1_11175.
  3-Phosphonooxypyruvate <=> 3-Phospho-D-glycerate. 3-Phospho-D-glycerate + NAD+ <=> 3-Phosphonooxypyruvate + NADH + H+ (R01513, EC 1.1.1.95). Catalysed by D-3-phosphoglycerate dehydrogenase / 2-oxoglutarate reductase: PSNIH1_02470.
  O-Phospho-L-serine => L-Cysteine. O-Phospho-L-serine + Hydrogen sulfide <=> L-Cysteine + Orthophosphate (R07274, EC 2.5.1.47). Catalysed by cysteine synthase: PSNIH1_09625, PSNIH1_00960.
  O-Acetyl-L-serine => S-Sulfo-L-cysteine. O-Acetyl-L-serine + Thiosulfate <=> S-Sulfo-L-cysteine + Acetate (R03132, EC 2.5.1.144). Catalysed by S-sulfo-L-cysteine synthase (O-acetyl-L-serine-dependent): cysM (PSNIH1_00995).
  L-Methionine S-oxide => L-Methionine. L-Methionine + Thioredoxin disulfide + H2O <=> L-Methionine S-oxide + Thioredoxin (R02025, EC 1.8.4.14). Catalysed by L-methionine (R)-S-oxide reductase: PSNIH1_14650.
  (2R)-3-Sulfolactate <=> 3-Sulfopyruvate. (2R)-3-Sulfolactate + NAD+ <=> 3-Sulfopyruvate + NADH + H+ (R07136, EC 1.1.1.37). Catalysed by malate dehydrogenase: PSNIH1_04030.

Name of this pathway: Cysteine and methionine metabolism - Pantoea sp. PSNIH1
KEGG pathway pant00270
Class: Metabolism > Amino acid metabolism

Cysteine and methionine are sulfur-containing amino acids. Cysteine is synthesized from serine through different pathways in different organism groups. In bacteria and plants, cysteine is converted from serine (via acetylserine) by transfer of hydrogen sulfide. In animals, methionine-derived homocysteine is used as sulfur source and its condensation product with serine (cystathionine) is converted to cysteine. Cysteine is metabolized to pyruvate in multiple routes. Methionine is an essential amino acid, which animals cannot synthesize. In bacteria and plants, methionine is synthesized from aspartate. S-Adenosylmethionine (SAM), synthesized from methionine and ATP, is a methyl group donor in many important transfer reactions including DNA methylation for regulation of gene expression. SAM may also be used to regenerate methionine in the methionine salvage pathway.

## Modules complete in this genome
  Cysteine biosynthesis, serine => cysteine (M00021)
  Methionine biosynthesis, aspartate => homoserine => methionine (M00017)
